KBase model GCF_000025405.2, a genome-scale metabolic model of Pantoea ananatis LMG 20103: subsystems with one or two reactions
The model file names no subsystems; reactions are grouped by the subsystem or pathway that their identifiers have in BiGG, VMH, KEGG or MetaCyc, so a group may be only a fragment of its pathway.

Biosynthesis of siderophore group nonribosomal peptides
1. Isochorismate pyruvate-hydrolase, EC 3.3.2.1
   H2O + Isochorismate -> Pyruvate + 2,3-Dihydroxy-2,3-dihydrobenzoate  (cytosol)
   Genes: PANA_RS01485 and PANA_RS12180

Cysteine Metabolism
1. Sulfate adenyltransferase
   H2O + ATP + GTP + Sulfate <-> Phosphate + PPi + GDP + H+ + APS  (cytosol)
   Genes: PANA_RS15500 and PANA_RS15505
2. O3-acetyl-L-serine:thiosulfate 2-amino-2-carboxyethyltransferase (reducing, L-cysteine-forming), EC 2.5.1.47, 2.5.1.49
   H2S2O3 + O-Acetyl-L-serine + trdrd -> Acetate + H+ + Sulfite + L-Cysteine + trdox  (cytosol)
   Genes: PANA_RS14025 and PANA_RS14055 and PANA_RS05160

S-adenosyl-L-methionine cycle I
1. S-ribosylhomocysteine lyase, EC 4.4.1.21
   S-Ribosylhomocysteine -> Homocysteine + 4-5-dihydroxy-2-3-pentanedione  (cytosol)
   Genes: PANA_RS15350

glycerol-3-phosphate to cytochrome bo oxidase electron transfer
1. sn-glycerol 3-phosphate:ubiquinone-8 oxidoreductase, EC 1.1.5.3, 1.1.99.5
   Glycerol-3-phosphate + Ubiquinone-8 -> Glycerone-phosphate + Ubiquinol-8  (cytosol)
   Genes: PANA_RS18755
2. anaerobic glycerol-3-phosphate dehydrogenase, EC 1.1.5.3, 1.1.99.5
   Glycerol-3-phosphate + 2-Demethylmenaquinone 8 -> Glycerone-phosphate + 2-Demethylmenaquinol 8  (cytosol)
   Genes: PANA_RS18755

superpathway of (Kdo)2-lipid A biosynthesis
1. D-arabinose-5-phosphate aldose-ketose-isomerase, EC 5.3.1.13
   D-Arabinose5-phosphate <-> D-Ribulose5-phosphate  (cytosol)
   Genes: PANA_RS02245

(aminomethyl)phosphonate degradation
1. diphosphate phosphohydrolase, EC 3.6.1.1
   H2O + PPi -> 2 Phosphate + H+  (cytosol)
   Genes: PANA_RS15585 and PANA_RS17795

Lipid A-core biosynthesis (E. coli K-12)
1. heptosyltransferase I (LPS core synthesis), EC 2.4.-.-
   3 H+ + kdo2-lipid a + ADP-L-glycero-D-manno-heptose <-> ADP + heptosyl-kdo2-lipidA  (cytosol)
   Genes: PANA_RS19765
2. heptosyltransferase II (LPS core synthesis), EC 2.-.-.-
   ADP-L-glycero-D-manno-heptose + heptosyl-kdo2-lipidA <-> ADP + heptosyl-heptosyl-kdo2-lipidA  (cytosol)
   Genes: PANA_RS19760

Polycyclic aromatic hydrocarbon degradation
1. 1-hydroxy-2-naphthoate,NADH:oxygen oxidoreductase (2-hydroxylating, decarboxylating), EC 1.14.13.1, 1.14.13.135
   NADH + O2 + 2 H+ + 1-Hydroxy-2-naphthoate -> H2O + NAD + CO2 + 1,2-Naphthalenediol  (cytosol)
   Genes: PANA_RS09990

spermine and spermidine degradation I
1. Spermidine acetyltransferase, EC 2.3.1.57
   Acetyl-CoA + Spermidine -> CoA + H+ + N1-Acetylspermidine  (cytosol)
   Genes: PANA_RS15105

Purine and Pyrimidine Biosynthesis
1. dihydroorotic acid (menaquinone-8), EC 1.3.3.1
   S-Dihydroorotate + Menaquinone 8 -> Orotate + Menaquinol 8  (cytosol)
   Genes: PANA_RS07055

Cyanoamino acid metabolism
1. (5-Glutamyl)-peptide:amino-acid 5-glutamyltransferase, EC 2.3.2.2
   L-Glutamate + L-3-Cyanoalanine <-> H2O + gamma-Glutamyl-beta-cyanoalanine  (cytosol)
   Genes: PANA_RS18830 and PANA_RS04430

glycerol degradation I
1. glycerol transport in/out via diffusion reversible
   Glycerol [cytosol] <-> Glycerol [extracellular space]
   Genes: PANA_RS19625

Butirosin and neomycin biosynthesis
1. FMNH2:NAD+ oxidoreductase, EC 1.5.1.-, 1.5.1.29, 1.5.1.39
   NADH + FMN + 2 H+ -> NAD + FMNH2  (cytosol)
   Genes: PANA_RS07040

catechol degradation to beta-ketoadipate
1. 2,5-Dihydro-5-oxofuran-2-acetate lyase (decyclizing), EC 5.5.1.1
   Muconolactone <-> H+ + cis,cis-Muconate  (cytosol)
   Genes: PANA_RS20535

Teichoic acid biosynthesis
1. trans-hexaprenyltranstransferase, EC 2.5.1.-, 2.5.1.30
   Isopentenyldiphosphate + all-trans-Hexaprenyl diphosphate -> PPi + H+ + all-trans-Heptaprenyl diphosphate  (cytosol)
   Genes: PANA_RS02295

superpathway of phospholipid biosynthesis I (bacteria)
1. acyl-CoA:sn-glycerol-3-phosphate 1-O-acyltransferase, EC 2.3.1.15
   Glycerol-3-phosphate + strcoa -> CoA + 1-octadecanoyl-sn-glycerol 3-phosphate  (cytosol)
   Genes: PANA_RS01380 or (PANA_RS17185 and PANA_RS07570)

Carbon fixation in photosynthetic organisms
1. Sedoheptulose 1,7-bisphosphate D-glyceraldehyde-3-phosphate-lyase, EC 4.1.2.-, 4.1.2.13
   Sedoheptulose 1,7-bisphosphate <-> Glycerone-phosphate + D-Erythrose4-phosphate  (cytosol)
   Genes: PANA_RS16245
2. D-Fructose 6-phosphate:D-glyceraldehyde-3-phosphate glycolaldehyde transferase, EC 2.2.1.1
   D-fructose-6-phosphate + Glyceraldehyde3-phosphate <-> D-Xylulose5-phosphate + D-Erythrose4-phosphate  (cytosol)
   Genes: (PANA_RS16260 and PANA_RS14115) or (PANA_RS07920 and PANA_RS11540) or PANA_RS07915

Peptidoglycan Metabolism
1. Undecaprenyl-diphospho-N-acetylmuramoyl-(N-acetylglucosamine)-, EC 6.3.1.2
   ATP + NH3 + Undecaprenyl-diphospho-N-acetylmuramoyl-(N-acetylglucosamine)-L-alanyl-D-glutamyl-L-lysyl-D-alanyl-D-alanine -> ADP + Phosphate + H+ + Undecaprenyl-diphospho-N-acetylmuramoyl-(N-acetylglucosamine)-L-alanyl-D-glutaminyl-L-lysyl-D-alanyl-D-alanine  (cytosol)
   Genes: PANA_RS20050

Transport, periplasmatic
1. Uridine permease
   H+ [extracellular space] + Uridine [extracellular space] <-> H+ [cytosol] + Uridine [cytosol]
   Genes: PANA_RS19875 and PANA_RS13935
2. cellobiose transport via PEP:Pyr PTS
   Phosphoenolpyruvate [cytosol] + CELB [extracellular space] <-> Pyruvate [cytosol] + cellobiose 6-phoshate [cytosol]
   Genes: (PANA_RS00310 and PANA_RS00300 and PANA_RS04795 and PANA_RS04790) or (PANA_RS00315 and PANA_RS04785)

1,3-propanediol biosynthesis (engineered)
1. D-glucose transport in via proton symport
   D-Glucose [extracellular space] + H+ [extracellular space] <-> D-Glucose [cytosol] + H+ [cytosol]
   Genes: PANA_RS03280

Lipoic acid metabolism
1. ATP:lipoate adenylyltransferase, EC 2.7.7.63
   ATP + Lipoate <-> PPi + Lipoyl-AMP  (cytosol)
   Genes: PANA_RS03200 and PANA_RS20855

superoxide radicals degradation
1. Superoxide:superoxide oxidoreductase, EC 1.15.1.1
   2 H+ + 2 O2- -> O2 + H2O2  (cytosol)
   Genes: PANA_RS00530 or PANA_RS08865

superpathway of chorismate metabolism
1. GTP 7,8-8,9-dihydrolase, EC 3.5.4.16
   H2O + GTP -> Formate + H+ + 7,8-Dihydroneopterin 3'-triphosphate  (cytosol)
   Genes: PANA_RS12900
2. 1,4-dihydroxy-2-naphthoate octaprenyltransferase, EC 2.5.1.74
   1-4-Dihydroxy-2-naphthoate + Farnesylfarnesylgeraniol -> CO2 + PPi + 2-Demethylmenaquinol 8  (cytosol)

TCA cycle VII (acetate-producers)
1. FAD-dependent malate dehydrogenase, EC 1.1.5.4, 1.1.99.16
   L-Malate + Ubiquinone-8 -> Oxaloacetate + Ubiquinol-8  (cytosol)
   Genes: PANA_RS19330 and PANA_RS20890

glucose and glucose-1-phosphate degradation
1. D-Glucose-1-phosphate phosphohydrolase, EC 3.1.3.10
   H2O + Glucose-1-phosphate -> Phosphate + D-Glucose  (cytosol)
   Genes: PANA_RS07190

Dioxin degradation
1. salicylate,NADH:oxygen oxidoreductase (1-hydroxylating, decarboxylating), EC 1.14.13.1
   NADH + O2 + 2 H+ + SALC -> H2O + NAD + CO2 + Catechol  (cytosol)
   Genes: PANA_RS09990

Oxidoreduction of electron transfer metabolites
1. NADH dehydrogenase (ubiquinone-8 & 3.5 protons), EC 1.6.5.3
   NADH [cytosol] + 4.5 H+ [cytosol] + Ubiquinone-8 [cytosol] <-> NAD [cytosol] + 3.5 H+ [extracellular space] + Ubiquinol-8 [cytosol]
   Genes: PANA_RS13320 and PANA_RS13305 and PANA_RS13330 and PANA_RS13355 and PANA_RS13345 and PANA_RS13360 and PANA_RS13335 and PANA_RS13350 and PANA_RS13315 and PANA_RS13365 and PANA_RS13310 and PANA_RS13340 and PANA_RS13325

rubber biosynthesis
1. Farnesyl diphosphate:Isopentenyl diphosphate farnesyl cistransferase, EC 2.5.1.-
   Isopentenyldiphosphate + Farnesyldiphosphate -> PPi + H+ + trans,trans,cis-Geranylgeranyl diphosphate  (cytosol)
   Genes: PANA_RS04100

Tryptophan metabolism
1. L-tryptophan indole-lyase (deaminating; pyruvate-forming), EC 4.1.99.1
   H2O + L-Tryptophan -> NH3 + Pyruvate + indol  (cytosol)
   Genes: PANA_RS00580

Alanine and Aspartate Metabolism
1. D-Amino acid dehydrogenase, EC 1.4.99.1
   H2O + FAD + H+ + D-Alanine <-> NH3 + Pyruvate + FADH2  (cytosol)
   Genes: PANA_RS10790 and PANA_RS19100 and PANA_RS09880 and PANA_RS12220 and PANA_RS20605

Lipids
1. acyl-CoA dehydrogenase (hexadecanoyl-CoA)
   NADH + H+ + (2E)-Hexadecenoyl-CoA -> NAD + Palmitoyl-CoA  (cytosol)
   Genes: PANA_RS04520

glycerol degradation V
1. Phosphoenolpyruvate:glycerone phosphotransferase, EC 2.7.1.121
   Phosphoenolpyruvate + Glycerone <-> Pyruvate + Glycerone-phosphate  (cytosol)
   Genes: PANA_RS04670 or PANA_RS04670 or PANA_RS04670 or PANA_RS04665 or PANA_RS04670 or PANA_RS04660

heterolactic fermentation
1. rxn11040, EC 1.1.1.343, 1.1.1.44
   NAD + 6-Phospho-D-gluconate <-> NADH + CO2 + D-Ribulose5-phosphate  (cytosol)
   Genes: PANA_RS12580 and PANA_RS20430

ATP biosynthesis
1. F(1)-ATPase, EC 3.6.3.14, 7.1.2.2
   ADP [cytosol] + Phosphate [cytosol] + 4 H+ [extracellular space] <-> H2O [cytosol] + ATP [cytosol] + 3 H+ [cytosol]
   Genes: PANA_RS00130 and PANA_RS00125 and PANA_RS00135 and PANA_RS00115 and PANA_RS00120 and PANA_RS00095

Carbohydrates and related molecules
1. 6-phospho-beta-glucosidase
   H2O + Salicin-6P -> D-glucose-6-phosphate + Saligenin  (cytosol)
   Genes: PANA_RS16155 and PANA_RS08010 and PANA_RS04800
2. (R,R)-tartrate carboxy-lyase (D-glycerate-forming), EC 4.1.1.73
   H+ + Tartrate -> CO2 + Glycerate  (cytosol)
   Genes: PANA_RS01730

adenosylcobalamin biosynthesis II (aerobic)
1. S-adenosyl-L-methionine:uroporphyrinogen-III C-methyltransferase, EC 2.1.1.107
   S-Adenosyl-L-methionine + UroporphyrinogenIII <-> S-Adenosyl-homocysteine + H+ + Precorrin 1  (cytosol)
   Genes: PANA_RS08490 and PANA_RS15510
2. S-adenosyl-L-methionine:precorrin-1 C-methyltransferase, EC 2.1.1.107
   S-Adenosyl-L-methionine + Precorrin 1 <-> S-Adenosyl-homocysteine + Precorrin 2  (cytosol)
   Genes: PANA_RS08490 and PANA_RS15510

superpathway of methylglyoxal degradation
1. D-lactate dehydrogenase, EC 1.1.-.-, 1.1.2.4, 1.1.5.-
   D-Lactate + Ubiquinone-8 -> Pyruvate + Ubiquinol-8  (cytosol)
   Genes: PANA_RS06395 and PANA_RS10235

aerobic respiration I (cytochrome c)
1. dihydronicotinamide adenine dinucleotide-coenzyme Q reductase, EC 1.6.5.2, 1.6.5.3, 1.6.5.9
   NADH + H+ + Ubiquinone-8 -> NAD + Ubiquinol-8  (cytosol)
   Genes: PANA_RS07665 or PANA_RS08030
2. fumarate reductase complex (i.e. FRD, involved in anaerobic respiration, repressed in aerobic respiration), EC 1.3.5.1, 1.3.99.1
   Succinate + Ubiquinone-8 <-> Fumarate + Ubiquinol-8  (cytosol)
   Genes: PANA_RS06030 or (PANA_RS06025 and PANA_RS06020) or (PANA_RS06030 and PANA_RS06035)

ophiobolin F biosynthesis
1. geranylgeranyl-diphosphate:isopentenyl-diphosphate transtransferase, EC 2.5.1.81
   Isopentenyldiphosphate + Geranylgeranyl diphosphate -> PPi + H+ + pendp  (cytosol)
   Genes: PANA_RS02295

Synthesis and degradation of ketone bodies
1. (R)-3-Hydroxybutanoate:NAD+ oxidoreductase, EC 1.1.1.30
   NAD + (R)-3-Hydroxybutanoate <-> NADH + H+ + Acetoacetate  (cytosol)
   Genes: PANA_RS12475

enterobacterial common antigen biosynthesis
1. UDP-N-acetyl-D-glucosamine:undecaprenyl-phosphate N-acetyl-D-glucosamine phosphotransferase, EC 2.7.8.33
   UDP-N-acetylglucosamine + Undecaprenylphosphate <-> UMP + Undecaprenyl diphospho N-acetyl-glucosamine  (cytosol)
   Genes: PANA_RS00750

Quinone Biosynthesis
1. PPTT, EC 2.5.1.-, 2.5.1.33
   Isopentenyldiphosphate + pendp -> PPi + H+ + all-trans-Hexaprenyl diphosphate  (cytosol)
   Genes: PANA_RS02295

L-methionine salvage from L-homocysteine
1. S-methylmethionine homocysteine transmethylase, EC 2.1.1.10
   Homocysteine + S-Methyl-L-methionine <-> 2 L-Methionine + H+  (cytosol)
   Genes: PANA_RS15115

pyruvate fermentation to hexanol (engineered)
1. trans-2-hexenoyl-CoA  reductase (NAD+), EC 1.3.1.44
   NADH + H+ + (2E)-Hexenoyl-CoA -> NAD + Hexanoyl-CoA  (cytosol)
   Genes: PANA_RS04520

long-chain fatty acid activation
1. acyl-coenzyme A ligase, EC 6.2.1.3
   ATP + CoA + ocdca -> PPi + AMP + H+ + strcoa  (cytosol)
   Genes: PANA_RS11535 and PANA_RS10845
2. acyl-coenzyme A ligase, EC 6.2.1.3
   ATP + CoA + Myristic acid -> PPi + AMP + H+ + Myristoyl-CoA  (cytosol)
   Genes: PANA_RS11535 and PANA_RS10845

Methionine and cysteine metabolism
1. O-Succinyl-L-homoserine succinate-lyase (adding cysteine), EC 2.5.1.48
   Succinate + H+ + Cystathionine <-> L-Cysteine + O-Succinyl-L-homoserine  (cytosol)
   Genes: PANA_RS19575 and PANA_RS03910

Valine, leucine, and isoleucine metabolism
1. 3-Hydroxy-2-methylpropanoate:NAD+ oxidoreductase, EC 1.1.1.31
   NAD + 3-Hydroxyisobutyrate <-> NADH + H+ + 3-Oxo-2-methylpropanoate  (cytosol)
   Genes: PANA_RS13645 and PANA_RS01040
2. 3-isopropylmalate dehydrogenase
   NAD + 2-Isopropylmalate -> NADH + CO2 + 4MOP  (cytosol)

Carbon fixation pathways in prokaryotes
1. Succinate:(acceptor) oxidoreductase, EC 1.3.99.1
   Fumarate + FADH2 -> FAD + Succinate + H+  (cytosol)
   Genes: PANA_RS06020 or PANA_RS06025 or (PANA_RS06030 and PANA_RS06035)

superpathway of cytosolic glycolysis (plants), pyruvate dehydrogenase and TCA cycle
1. 2-Oxoglutarate dehydrogenase complex, EC 1.2.1.M9, 1.2.4.2, 1.8.1.4
   NAD + CoA + 2-Oxoglutarate <-> NADH + CO2 + Succinyl-CoA  (cytosol)
   Genes: PANA_RS06040 or PANA_RS06045

Channel-type facilitator
1. potassium transport out via proton antiport, EC 2.A.37.-.-
   H+ [extracellular space] + K+ [cytosol] <-> H+ [cytosol] + K+ [extracellular space]
   Genes: PANA_RS01055 or PANA_RS18245

trehalose biosynthesis I
1. UDPglucose:D-glucose-6-phosphate 1-alpha-D-glucosyltransferase, EC 2.4.1.15
   UDP-glucose + D-glucose-6-phosphate <-> UDP + Trehalose 6-phosphate  (cytosol)
   Genes: PANA_RS08320 and PANA_RS11345

Inositol Metabolism
1. rxn03931, EC 3.7.1.-
   H2O + DKDI -> H+ + DKH  (cytosol)
   Genes: PANA_RS18965

Nucleotide Metabolism
1. adenylate kinase (Inorganic triphosphate)
   AMP + Triphosphate <-> ADP + PPi  (cytosol)
   Genes: PANA_RS05295

arsenic detoxification (mammals)
1. arsenite transporter via uniport
   Arsenite [cytosol] <-> Arsenite [extracellular space]
   Genes: PANA_RS09655

Aminobenzoate degradation
1. 4-Nitrophenyl phosphate phosphohydrolase, EC 3.1.3.1, 3.1.3.2, 3.1.3.41
   H2O + 4-Nitrophenyl phosphate -> Phosphate + PNP  (cytosol)
   Genes: PANA_RS09710

superpathway of histidine, purine, and pyrimidine biosynthesis
1. (S)-dihydroorotate:quinone oxidoreductase, EC 1.3.3.1, 1.3.5.2
   S-Dihydroorotate + Ubiquinone-8 -> Orotate + Ubiquinol-8  (cytosol)
   Genes: PANA_RS07055

Respiration
1. Ferredoxin:NADP+ oxidoreductase, EC 1.18.1.2
   NADP + H+ + Reducedferredoxin <-> NADPH + Oxidizedferredoxin  (cytosol)
   Genes: PANA_RS19645

sedoheptulose bisphosphate bypass
1. ATP:Sedoheptulose 7-phosphate 1-phosphotransferase, EC 2.7.1.11
   ATP + Sedoheptulose7-phosphate <-> ADP + H+ + Sedoheptulose 1,7-bisphosphate  (cytosol)
   Genes: PANA_RS19675 and PANA_RS09480

pyruvate fermentation to ethanol II
1. pyruvate carboxy-lyase (acetaldehyde-forming), EC 4.1.1.1
   Pyruvate + H+ <-> CO2 + Acetaldehyde  (cytosol)
   Genes: PANA_RS13910

Alternate Carbon
1. S-adenosyl-L-methionine:(E)-prop-1-ene-1,2,3-tricarboxylate 2'-O-methyltransferase, EC 2.1.1.144
   S-Adenosyl-L-methionine + trans-Aconitate <-> S-Adenosyl-homocysteine + (E)-3-(Methoxycarbonyl)pent-2-enedioate  (cytosol)
   Genes: PANA_RS15420

superpathway of purine nucleotides de novo biosynthesis II
1. glycinamide ribonucleotide transformylase, EC 2.1.2.-
   ATP + Formate + GAR -> ADP + Phosphate + H+ + N-Formyl-GAR  (cytosol)
   Genes: PANA_RS11120

pentose phosphate pathway (oxidative branch) I
1. D-glucose-6-phosphate:NADP+ 1-oxidoreductase, EC 1.1.1.363, 1.1.1.49
   NADP + D-glucose-6-phosphate <-> NADPH + H+ + 6-phospho-D-glucono-1-5-lactone  (cytosol)
   Genes: PANA_RS11130 and PANA_RS20425

Fatty acid activation
1. fatty-acid--CoA ligase (octadecenoate)
   ATP + CoA + octadecenoate -> PPi + AMP + Octadecenoyl-CoA  (cytosol)
   Genes: PANA_RS11535 and PANA_RS10845

L-lysine biosynthesis I
1. L-Aspartate-4-semialdehyde hydro-lyase (adding pyruvate and cyclizing), EC 4.2.1.52
   Pyruvate + L-Aspartate4-semialdehyde -> 2 H2O + H+ + Dihydrodipicolinate  (cytosol)

D-Alanine metabolism
1. D-AlanineD-Alanine ligase (ADP-forming), EC 6.3.2.4
   ATP + 2 D-Alanine -> ADP + Phosphate + H+ + Ala-Ala  (cytosol)

L-leucine degradation I
1. 4-methyl-2-oxopentanoate:NAD+ oxidoreductase (CoA-mehtylpropanoylating), EC 1.2.1.25
   NAD + CoA + 4MOP -> NADH + CO2 + Isovaleryl-CoA  (cytosol)

Fatty acid synthesis
1. Fatty acid biosynthesis (n-C18:0)
   16 NADPH + 15 H+ + Acetoacetyl-ACP + 7 Malonyl-acyl-carrierprotein- -> 8 H2O + 16 NADP + 7 CO2 + 7 ACP + Octadecanoyl-ACP  (cytosol)